One subsystem of H. lacustris strain nies (asaldivar93/haematococcus_lacustris), a genome-scale metabolic model of an organism or community that the file does not name: 3 reactions and 3 genes.
The model file names no subsystems; reactions are grouped by the subsystem or pathway that their identifiers have in BiGG, VMH, KEGG or MetaCyc, so a group may be only a fragment of its pathway.

1. pimeloyl-[acyl-carrier protein]-methyl-ester hydrolase
   H2O + Pimelyl-[acyl-carrier protein] methyl ester => Pimeloyl-[acyl-carrier protein] + methanol  (chloroplast)
   Genes: GFH17900.1 or GFH12828.1

2. biotin-[acetyl-CoA-carboxylase] ligase
   ATP + biotin => diphosphate + biotinyl-5'-AMP  (chloroplast)
   Genes: GFH06613.1

3. holocarboxylase synthestase (biotin protein ligase)
   biotinyl-5'-AMP + Acid amide => AMP + Holo-[carboxylase] + 2 H+  (chloroplast)
   Genes: GFH06613.1

Subsystem: G_Biotin metabolism